Path2Models BMID000000141437: Benzoxazinoid biosynthesis
Organism: Arcobacter butzleri ED-1
1 reaction and 1 gene.
The model assigns no subsystems; reactions are grouped by the KEGG pathway of their KEGG reaction, so a group may be only a fragment of its pathway. Arrows are two-way because the pipeline did not curate directions.

- indole + D-glyceraldehyde 3-phosphate ⇌ (1S,2R)-1-C-(indol-3-yl)glycerol 3-phosphate(2-) in the intracellular. (1S,2R)-1-C-(indol-3-yl)glycerol 3-phosphate D-glyceraldehyde-3-phosphate-lyase (EC 4.1.2.8, 4.2.1.20), encoded by ABED_1610.